AGORA2 Escherichia coli 89 0511: Phenylalanine metabolism
Organism: Escherichia coli 89 0511
33 reactions and 36 genes.

1. 3-hydroxycinnamate hydroxylase (3HCINNMH), EC 1.14.13.-
   3-hydroxycinnamic acid + proton + Nicotinamide adenine dinucleotide - reduced + O2 -> 2,3-dihydroxicinnamic acid + Water + Nicotinamide adenine dinucleotide  (cytosol)
   Genes: BE19_RS22570

2. 2,3-dihydroxycinnamate 1,2-dioxygenase (DHCINDO), EC 1.13.11.16
   2,3-dihydroxicinnamic acid + O2 -> proton + 2-hydroxy-6-ketononatrienedioate  (cytosol)
   Genes: BE19_RS22565

3. 2-hydroxy-6-ketononotrienedioate hydrolase (HKNTDH), EC 3.7.1.14
   Water + 2-hydroxy-6-ketononatrienedioate -> Fumarate + proton + 2-Oxopent-4-enoate  (cytosol)
   Genes: BE19_RS22560

4. 2-oxopent-4-enoate hydratase (OP4ENH), EC 4.2.1.80
   Water + 2-Oxopent-4-enoate -> 4-Hydroxy-2-oxopentanoate  (cytosol)
   Genes: BE19_RS22555 or WP_000160723.1

5. 4-hydroxy-2-oxopentanoate aldolase (HOPNTAL), EC 4.1.3.39
   4-Hydroxy-2-oxopentanoate -> Acetaldehyde + Pyruvate  (cytosol)
   Genes: (BE19_RS22545 or WP_001013510.1) or (WP_001013510.1 or BE19_RS22545)

6. 3-(3-hydroxy-phenyl)propionate hydroxylase (3HPPPNH), EC 1.14.13.-
   3-(3-hydroxy-phenyl)propionate + proton + Nicotinamide adenine dinucleotide - reduced + O2 -> 3-(2,3-Dihydroxyphenyl)propanoate + Water + Nicotinamide adenine dinucleotide  (cytosol)
   Genes: BE19_RS22570

7. 2,3-dihydroxypheylpropionate 1,2-dioxygenase (HPPPNDO), EC 1.13.11.16
   3-(2,3-Dihydroxyphenyl)propanoate + O2 -> proton + 2-Hydroxy-6-oxonona-2,4-diene-1,9-dioate  (cytosol)
   Genes: BE19_RS22565

8. 2-hydroxy-6-ketonona-2,4-dienedioic acid hydrolase (HKNDDH), EC 3.7.1.-
   Water + 2-Hydroxy-6-oxonona-2,4-diene-1,9-dioate -> proton + 2-Oxopent-4-enoate + Succinate  (cytosol)
   Genes: BE19_RS22560

9. 3-deoxy-D-arabino-heptulosonate 7-phosphate synthetase (DDPA), EC 4.1.2.15
   D-Erythrose 4-phosphate + Water + Phosphoenolpyruvate -> 2-Dehydro-3-deoxy-D-arabino-heptonate 7-phosphate + hydrogenphosphate  (cytosol)
   Genes: unknown gene and (BE19_RS20595 or BE19_RS09090 or BE19_RS13980) and unknown gene

10. 3-dehydroquinate synthase (DHQS), EC 4.2.3.4
   2-Dehydro-3-deoxy-D-arabino-heptonate 7-phosphate -> 3-Dehydroquinate + hydrogenphosphate  (cytosol)
   Genes: BE19_RS05645 or WP_000439863.1

11. 3-dehydroquinate dehydratase, irreversible (DHQTi), EC 4.2.1.10
   3-Dehydroquinate -> 3-Dehydroshikimate + Water  (cytosol)
   Genes: BE19_RS14045

12. shikimate dehydrogenase (SHK3Dr), EC 1.1.1.25
   3-Dehydroshikimate + proton + Nicotinamide adenine dinucleotide phosphate - reduced <-> Nicotinamide adenine dinucleotide phosphate + Shikimate  (cytosol)
   Genes: BE19_RS05910 or BE19_RS14050 or WP_000451254.1 or WP_000383479.1

13. shikimate:NAD+ 3-oxidoreductase (SHK3OR)
   Nicotinamide adenine dinucleotide + Shikimate <-> 3-Dehydroshikimate + proton + Nicotinamide adenine dinucleotide - reduced  (cytosol)
   Genes: WP_000383479.1

14. shikimate kinase (SHKK), EC 2.7.1.71
   ATP + Shikimate -> ADP + proton + Shikimate 5-phosphate  (cytosol)
   Genes: 1005399.3.4081_1.peg

15. 3-phosphoshikimate 1-carboxyvinyltransferase (PSCVT), EC 2.5.1.19
   Phosphoenolpyruvate + Shikimate 5-phosphate <-> 5-O-(1-Carboxyvinyl)-3-phosphoshikimate + hydrogenphosphate  (cytosol)
   Genes: 1005399.3.1102_6.peg

16. chorismate synthase (CHORS), EC 4.2.3.5
   5-O-(1-Carboxyvinyl)-3-phosphoshikimate -> chorismate + hydrogenphosphate  (cytosol)
   Genes: 1005399.3.3003.peg

17. chorismate mutase (CHORM), EC 5.4.99.5
   chorismate -> Prephenate  (cytosol)
   Genes: 1005399.3.3321_10_13.peg or 1005399.3.3322_10_23.peg

18. L-arogenate aminotransferase (LAGAT)
   L-Arogenate + 2-Oxoglutarate <-> L-glutamate + Prephenate  (cytosol)
   Genes: BE19_RS06855 or WP_001303670.1

19. Phenylalanine Transaminase (PHETA1), EC 2.6.1.1, 2.6.1.42, 2.6.1.5, 2.6.1.57, 2.6.1.58, 2.6.1.9
   2-Oxoglutarate + L-phenylalanine <-> L-glutamate + keto-phenylpyruvate  (cytosol)
   Genes: 1005399.3.1122_16_21.peg or 1005399.3.1122_16_21.peg or 1005399.3.2657_20.peg or 1005399.3.4930_16.peg

20. L-arogenate:2-oxoglutarate aminotransferase (LARGNAT), EC 2.6.1.57
   L-Arogenate + Oxaloacetate <-> L-aspartate + Prephenate  (cytosol)
   Genes: 1005399.3.1122_16_21.peg or 1005399.3.1122_16_21.peg or 1005399.3.2657_20.peg or 1005399.3.4930_16.peg

21. prephenate dehydratase (PPNDH), EC 4.2.1.51
   proton + Prephenate -> Carbon dioxide + Water + keto-phenylpyruvate  (cytosol)
   Genes: 1005399.3.3321_10_13.peg

22. L-quinate:NADP+ 3-oxidoreductase (QUI3OR)
   Nicotinamide adenine dinucleotide phosphate + Quinate <-> 3-Dehydroquinate + proton + Nicotinamide adenine dinucleotide phosphate - reduced  (cytosol)
   Genes: WP_000383479.1

23. Quinate:NAD+ 5-oxidoreductase (QUI5OR)
   Nicotinamide adenine dinucleotide + Quinate <-> 3-Dehydroquinate + proton + Nicotinamide adenine dinucleotide - reduced  (cytosol)
   Genes: WP_000383479.1

24. Melilotate 3-monooxygenase (MELTOX), EC 1.14.13.4
   proton + Melilotate + Nicotinamide adenine dinucleotide - reduced + O2 -> 3-(2,3-Dihydroxyphenyl)propanoate + Water + Nicotinamide adenine dinucleotide  (cytosol)
   Genes: BE19_RS22570

25. Phenylacetate Coenzyme A Ligase (PACCOAL), EC 6.2.1.30
   ATP + Coenzyme A + phenylacetate -> AMP + phenylacetyl-CoA(4-) + Diphosphate  (cytosol)

26. predicted multicomponent oxygenase/reductase subunit for phenylacetic acid degradation (PHACOAO), EC 1.14.13.149
   Water + O2 + phenylacetyl-CoA(4-) -> cis-dihydrodiol derivative of phenylacetyl-CoA  (cytosol)

27. Beta-ketoadipyl-CoA thiolase (KACOAT2), EC 2.3.1.16
   Coenzyme A + cis-dihydrodiol derivative of phenylacetyl-CoA + Water -> Acetyl-CoA + 3-hydroxyadipyl-CoA  (cytosol)

28. L-Phenylalanine Carboxy-Lyase (PHYCBOXL), EC 4.1.1.28, 4.1.1.53
   proton + L-phenylalanine -> Carbon dioxide + 2-phenylethanamine  (cytosol)
   Genes: WP_001005582.1 or BE19_RS02760

29. Phenylpropanoate Dioxygenase (PPPNDO), EC 1.14.12.19
   proton + Nicotinamide adenine dinucleotide - reduced + O2 + Phenylpropanoate -> cis-3-(3-carboxyethyl)-3,5-cyclohexadiene-1,2-diol + Nicotinamide adenine dinucleotide  (cytosol)
   Genes: BE19_RS09370 or BE19_RS09365 or (BE19_RS09360 and BE19_RS09350)

30. 2,3-dihydroxyphenylpropionate dehydrogenase (DHPPD), EC 1.3.1.87
   cis-3-(3-carboxyethyl)-3,5-cyclohexadiene-1,2-diol + Nicotinamide adenine dinucleotide -> 3-(2,3-Dihydroxyphenyl)propanoate + proton + Nicotinamide adenine dinucleotide - reduced  (cytosol)
   Genes: BE19_RS09355

31. L-Phenylalanine ammonia-lyase (PhAL)
   L-phenylalanine <-> trans-Cinnamate + Ammonium  (cytosol)
   Genes: BE19_RS29060 or WP_001301840.1

32. Cinnamate dioxygenase (CINNDO), EC 1.14.12.19, 1.14.12.-
   trans-Cinnamate + proton + Nicotinamide adenine dinucleotide - reduced + O2 -> cis-3-(3-carboxyethenyl)-3,5-cyclohexadiene-1,2-diol + Nicotinamide adenine dinucleotide  (cytosol)
   Genes: BE19_RS09370 or BE19_RS09365

33. 2,3-dihydroxycinnamate dehydrogenase (DHCIND), EC 1.3.1.87
   cis-3-(3-carboxyethenyl)-3,5-cyclohexadiene-1,2-diol + Nicotinamide adenine dinucleotide -> 2,3-dihydroxicinnamic acid + proton + Nicotinamide adenine dinucleotide - reduced  (cytosol)
   Genes: BE19_RS09355

Genes: BE19_RS22570, 1005399.3.3321_10_13.peg, 1005399.3.3322_10_23.peg, 1005399.3.3003.peg, BE19_RS09370, BE19_RS09365, BE19_RS20595, BE19_RS09090, BE19_RS13980, BE19_RS09355, BE19_RS22565, BE19_RS05645, WP_000439863.1, BE19_RS14045, BE19_RS22560, BE19_RS22545, WP_001013510.1, BE19_RS06855, WP_001303670.1, 1005399.3.1122_16_21.peg, 1005399.3.2657_20.peg, 1005399.3.4930_16.peg, BE19_RS22555, WP_000160723.1, WP_001005582.1, BE19_RS02760, BE19_RS09360, BE19_RS09350, 1005399.3.1102_6.peg, BE19_RS29060, WP_001301840.1, WP_000383479.1, BE19_RS05910, BE19_RS14050, WP_000451254.1, 1005399.3.4081_1.peg